Organism: Mus musculus
Category: Metabolite Pathway / Metabolic
Propagated by homology from SMP0041622

Summary
A triglyceride (TG, triacylglycerol, TAG, or triacylglyceride) is an ester derived from glycerol and three fatty acids. Triglycerides are the main constituents of body fat in humans and other animals, as well as vegetable fat. They are also present in the blood to enable the bidirectional transference of adipose fat and blood glucose from the liver, and are a major component of human skin oils (Wikipedia). De novo biosynthesis of triglycerides is also known as the phosphatidic acid pathway, and it is mainly associated with the liver and adipose tissue. All membrane-localized enzymes are coloured dark green in the image. First, dihydroxyacetone phosphate (or glycerone phosphate) from glycolysis is used by the cytosolic enzyme glycerol-3-phosphate dehydrogenase [NAD(+)] to synthesize sn-glycerol 3-phosphate. Second, the mitochondrial outer membrane enzyme glycerol-3-phosphate acyltransferase esterifies an acyl-group to the sn-1 position of sn-glycerol 3-phosphate to form 1-acyl-sn-glycerol 3-phosphate (lysophosphatidic acid or LPA). The next three steps are localized to the endoplasmic reticulum membrane. The enzyme 1-acyl-sn-glycerol-3-phosphate acyltransferase converts LPA into phosphatidic acid (1,2-diacyl-sn-glycerol 3-phosphate) by esterifying an acyl-group to the sn-2 position of the glycerol backbone. Next, magnesium-dependent phosphatidate phosphatase catalyzes the conversion of phosphatidic acid into diacylglycerol. Last, the enzyme diacylglycerol O-acyltransferase synthesizes triacylglycerol from diacylglycerol and a fatty acyl-CoA.

Reactions
1. NADH + Dihydroxyacetone phosphate + Hydrogen Ion => NAD + Glycerol 3-phosphate; catalysed by Glycerol-3-phosphate dehydrogenase [NAD(+)], cytoplasmic (Gpd1)
2. Isodocosanoyl-CoA + Glycerol 3-phosphate => Coenzyme A + LPA(i-22:0/0:0); catalysed by Glycerol-3-phosphate acyltransferase 1, mitochondrial (Gpam)
3. Transport: LPA(i-22:0/0:0) [Mitochondrial Outer Membrane] => LPA(i-22:0/0:0) [Endoplasmic Reticulum Membrane]
4. LPA(i-22:0/0:0) + Lauroyl-CoA => Coenzyme A + PA(i-22:0/12:0); catalysed by 1-acyl-sn-glycerol-3-phosphate acyltransferase beta (Agpat2)
5. Water + PA(i-22:0/12:0) => DG(i-22:0/12:0/0:0) + Phosphate; catalysed by Phosphatidate phosphatase LPIN1 (Lpin1)
6. Anteisopentadecanoyl-CoA + DG(i-22:0/12:0/0:0) => Coenzyme A + TG(i-22:0/12:0/a-15:0); catalysed by Diacylglycerol O-acyltransferase 1 (Dgat1)

Linked pathways
Glycolysis via Dihydroxyacetone phosphate

Proteins
Diacylglycerol O-acyltransferase 1 (Dgat1, Q9Z2A7); Glycerol-3-phosphate acyltransferase 1, mitochondrial (Gpam, Q61586); Phosphatidate phosphatase LPIN1 (Lpin1, Q91ZP3); 1-acyl-sn-glycerol-3-phosphate acyltransferase beta (Agpat2, Q8K3K7); Glycerol-3-phosphate dehydrogenase [NAD(+)], cytoplasmic (Gpd1, P13707)

Metabolites
Anteisopentadecanoyl-CoA; Coenzyme A; DG(i-22:0/12:0/0:0); Dihydroxyacetone phosphate; Glycerol 3-phosphate; Hydrogen Ion; Isodocosanoyl-CoA; LPA(i-22:0/0:0); Lauroyl-CoA; NAD; NADH; PA(i-22:0/12:0); Phosphate; TG(i-22:0/12:0/a-15:0); Water

References
PMID 8944226, PMID 3027100, PMID 3755721, PMID 3015943, PMID 11792863, PMID 11138012, PMID 16141072

Pathway: De Novo Triacylglycerol Biosynthesis TG(i-22:0/12:0/a-15:0) (SMP0104188, PW105228)